Organism: Bos taurus
Category: Metabolic

Summary
A triglyceride (TG, triacylglycerol, TAG, or triacylglyceride) is an ester derived from glycerol and three fatty acids. Triglycerides are the main constituents of body fat in humans and other animals, as well as vegetable fat. They are also present in the blood to enable the bidirectional transference of adipose fat and blood glucose from the liver, and are a major component of human skin oils (Wikipedia). De novo biosynthesis of triglycerides is also known as the phosphatidic acid pathway, and it is mainly associated with the liver and adipose tissue. All membrane-localized enzymes are coloured dark green in the image. First, dihydroxyacetone phosphate (or glycerone phosphate) from glycolysis is used by the cytosolic enzyme glycerol-3-phosphate dehydrogenase [NAD(+)] to synthesize sn-glycerol 3-phosphate. Second, the mitochondrial outer membrane enzyme glycerol-3-phosphate acyltransferase esterifies an acyl-group to the sn-1 position of sn-glycerol 3-phosphate to form 1-acyl-sn-glycerol 3-phosphate (lysophosphatidic acid or LPA). The next three steps are localized to the endoplasmic reticulum membrane. The enzyme 1-acyl-sn-glycerol-3-phosphate acyltransferase converts LPA into phosphatidic acid (1,2-diacyl-sn-glycerol 3-phosphate) by esterifying an acyl-group to the sn-2 position of the glycerol backbone. Next, magnesium-dependent phosphatidate phosphatase catalyzes the conversion of phosphatidic acid into diacylglycerol. Last, the enzyme diacylglycerol O-acyltransferase synthesizes triacylglycerol from diacylglycerol and a fatty acyl-CoA.

Proteins
Glycerol-3-phosphate dehydrogenase [NAD(+)], cytoplasmic (GPD1, Q5EA88); Dihydroxyacetone phosphate acyltransferase (GNPAT, A4IF87); Lipin 1 (LPIN1, E1BPE8); Diacylglycerol O-acyltransferase 1 (DGAT1, Q8MK44); 1-acyl-sn-glycerol-3-phosphate acyltransferase alpha (AGPAT1, Q95JH2)

Metabolites
Coenzyme A; DG(20:0/17:0/0:0); Dihydroxyacetone phosphate; Eicosanoyl-CoA; Glycerol 3-phosphate; Heptadecanoyl-CoA; Hydrogen Ion; Isododecanoyl-CoA; LPA(20:0/0:0); NAD; NADH; PA(20:0/17:0); Phosphate; TG(20:0/17:0/i-12:0); Water

Reactions
1. NADH + Dihydroxyacetone phosphate + Hydrogen Ion => NAD + Glycerol 3-phosphate; enzyme: Glycerol-3-phosphate dehydrogenase [NAD(+)], cytoplasmic (GPD1)
2. Eicosanoyl-CoA + Glycerol 3-phosphate => Coenzyme A + LPA(20:0/0:0); enzyme: Dihydroxyacetone phosphate acyltransferase (GNPAT)
3. Transport: LPA(20:0/0:0) [Mitochondrial Outer Membrane] => LPA(20:0/0:0) [Endoplasmic Reticulum Membrane]
4. LPA(20:0/0:0) + Heptadecanoyl-CoA => Coenzyme A + PA(20:0/17:0); enzyme: 1-acyl-sn-glycerol-3-phosphate acyltransferase alpha (AGPAT1)
5. PA(20:0/17:0) + Water => DG(20:0/17:0/0:0) + Phosphate; enzyme: Lipin 1 (LPIN1)
6. DG(20:0/17:0/0:0) + Isododecanoyl-CoA => Coenzyme A + TG(20:0/17:0/i-12:0); enzyme: Diacylglycerol O-acyltransferase 1 (DGAT1)

Linked pathways
Glycolysis via Dihydroxyacetone phosphate

Pathway: De Novo Triacylglycerol Biosynthesis TG(20:0/17:0/i-12:0) (SMP0109175, PW110218)